One subsystem of AGORA2 Staphylococcus aureus M1167, a genome-scale metabolic model of Staphylococcus aureus M1167, version 2.01: 124 reactions and 11 genes.

1. 2-methylpropionyl-ACPmalonyl-[acyl-carrier-protein] C-acyltransferase (decarboxylating), EC 2.3.1.41
   2-methylpropionyl-ACP,isobutyryl-ACP + H+ + Malonyl-[acyl-carrier protein] => 4-methyl-3-oxo-pentanoyl-ACP + acyl carrier protein + CO2  (cytosol)
   Genes: U5W_RS08365 and U5W_RS08370

2. 4-methyl-3-oxo-pentanoyl-ACPNADP+ oxidoreductase, EC 1.1.1.100
   4-methyl-3-oxo-pentanoyl-ACP + H+ + NADPH <=> 4-methyl-3-hydroxy-pentanoyl-ACP + NADP+  (cytosol)
   Genes: U5W_RS09585

3. 3-methylbutanoyl-ACPmalonyl-[acyl-carrier-protein] C-acyltransferase (decarboxylating), EC 2.3.1.41
   3-methylbutanoyl-ACP,isovaleryl-ACP + H+ + Malonyl-[acyl-carrier protein] => 5-methyl-3-oxo-hexanoyl-ACP + acyl carrier protein + CO2  (cytosol)
   Genes: U5W_RS08370 and U5W_RS08365

4. 5-methyl-3-oxo-hexanoyl-ACPNADP+ oxidoreductase, EC 1.1.1.100
   5-methyl-3-oxo-hexanoyl-ACP + H+ + NADPH <=> 5-methyl-3-hydroxy-hexanoyl-ACP + NADP+  (cytosol)
   Genes: U5W_RS09585

5. 5-methyl-3-hydroxy-hexanoyl-ACP hydro-lyase, EC 4.2.1.59
   5-methyl-3-hydroxy-hexanoyl-ACP => 5-methyl-trans-hex-2-enoyl-ACP + H2O  (cytosol)

6. 5-methyl-trans-hex-2-enoyl-ACPNAD+ oxidoreductase (A-specific), EC 1.3.1.9
   5-methyl-trans-hex-2-enoyl-ACP + H+ + NADH => 5-methyl-hexanoyl-ACP + NAD+  (cytosol)
   Genes: U5W_RS08495

7. 5-methyl-hexanoyl-ACPmalonyl-[acyl-carrier-protein] C-acyltransferase (decarboxylating), EC 2.3.1.41
   5-methyl-hexanoyl-ACP + H+ + Malonyl-[acyl-carrier protein] => 7-methyl-3-oxo-octanoyl-ACP + acyl carrier protein + CO2  (cytosol)
   Genes: U5W_RS08365 and U5W_RS08370

8. 7-methyl-3-oxo-octanoyl-ACPNADP+ oxidoreductase, EC 1.1.1.100
   7-methyl-3-oxo-octanoyl-ACP + H+ + NADPH <=> 7-methyl-3-hydroxy-octanoyl-ACP + NADP+  (cytosol)
   Genes: U5W_RS09585

9. 7-methyl-3-hydroxy-octanoyl-ACP hydro-lyase, EC 4.2.1.59
   7-methyl-3-hydroxy-octanoyl-ACP => 7-methyl-trans-oct-2-enoyl-ACP + H2O  (cytosol)

10. 7-methyl-trans-oct-2-enoyl-ACPNAD+ oxidoreductase (A-specific), EC 1.3.1.9
   7-methyl-trans-oct-2-enoyl-ACP + H+ + NADH => 7-methyl-octanoyl-ACP + NAD+  (cytosol)
   Genes: U5W_RS08495

11. 7-methyl-octanoyl-ACPmalonyl-[acyl-carrier-protein] C-acyltransferase (decarboxylating), EC 2.3.1.41
   7-methyl-octanoyl-ACP + H+ + Malonyl-[acyl-carrier protein] => 9-methyl-3-oxo-decanoyl-ACP + acyl carrier protein + CO2  (cytosol)
   Genes: U5W_RS08365 and U5W_RS08370

12. 9-methyl-3-oxo-decanoyl-ACPNADP+ oxidoreductase, EC 1.1.1.100
   9-methyl-3-oxo-decanoyl-ACP + H+ + NADPH <=> 9-methyl-3-hydroxy-decanoyl-ACP + NADP+  (cytosol)
   Genes: U5W_RS09585

13. 9-methyl-3-hydroxy-decanoyl-ACP hydro-lyase, EC 4.2.1.59
   9-methyl-3-hydroxy-decanoyl-ACP => 9-methyl-trans-dec-2-enoyl-ACP + H2O  (cytosol)

14. 9-methyl-trans-dec-2-enoyl-ACPNAD+ oxidoreductase (A-specific), EC 1.3.1.9
   9-methyl-trans-dec-2-enoyl-ACP + H+ + NADH => 9-methyl-decanoyl-ACP + NAD+  (cytosol)
   Genes: U5W_RS08495

15. 9-methyl-decanoyl-ACPmalonyl-[acyl-carrier-protein] C-acyltransferase (decarboxylating), EC 2.3.1.41
   9-methyl-decanoyl-ACP + H+ + Malonyl-[acyl-carrier protein] => 11-methyl-3-oxo-dodecanoyl-ACP + acyl carrier protein + CO2  (cytosol)
   Genes: U5W_RS08370 and U5W_RS08365

16. 11-methyl-3-oxo-dodecanoyl-ACPNADP+ oxidoreductase, EC 1.1.1.100
   11-methyl-3-oxo-dodecanoyl-ACP + H+ + NADPH <=> 11-methyl-3-hydroxy-dodecanoyl-ACP + NADP+  (cytosol)
   Genes: U5W_RS09585

17. 11-methyl-3-hydroxy-dodecanoyl-ACP hydro-lyase, EC 4.2.1.59
   11-methyl-3-hydroxy-dodecanoyl-ACP => 11-methyl-trans-dodec-2-enoyl-ACP + H2O  (cytosol)

18. 11-methyl-trans-dodec-2-enoyl-ACPNAD+ oxidoreductase (A-specific), EC 1.3.1.9
   11-methyl-trans-dodec-2-enoyl-ACP + H+ + NADH => 11-methyl-dodecanoyl-ACP + NAD+  (cytosol)
   Genes: U5W_RS08495

19. 11-methyl-dodecanoyl-ACPmalonyl-[acyl-carrier-protein] C-acyltransferase (decarboxylating), EC 2.3.1.41
   11-methyl-dodecanoyl-ACP + H+ + Malonyl-[acyl-carrier protein] => 13-methyl-3-oxo-tetra-decanoyl-ACP + acyl carrier protein + CO2  (cytosol)
   Genes: U5W_RS08370 and U5W_RS08365

20. 13-methyl-3-oxo-tetra-decanoyl-ACPNADP+ oxidoreductase, EC 1.1.1.100
   13-methyl-3-oxo-tetra-decanoyl-ACP + H+ + NADPH <=> 13-methyl-3-hydroxy-tetra-decanoyl-ACP + NADP+  (cytosol)
   Genes: U5W_RS09585

21. 13-methyl-3-hydroxy-tetra-decanoyl-ACP hydro-lyase, EC 4.2.1.59
   13-methyl-3-hydroxy-tetra-decanoyl-ACP => 13-methyl-trans-tetra-dec-2-enoyl-ACP + H2O  (cytosol)

22. 13-methyl-trans-tetra-dec-2-enoyl-ACPNAD+ oxidoreductase (A-specific), EC 1.3.1.9
   13-methyl-trans-tetra-dec-2-enoyl-ACP + H+ + NADH => 13-methyl-tetra-decanoyl-ACP + NAD+  (cytosol)
   Genes: U5W_RS08495

23. 13-methyl-tetra-decanoyl-ACPmalonyl-[acyl-carrier-protein] C-acyltransferase (decarboxylating), EC 2.3.1.41
   13-methyl-tetra-decanoyl-ACP + H+ + Malonyl-[acyl-carrier protein] => 15-methyl-3-oxo-hexa-decanoyl-ACP + acyl carrier protein + CO2  (cytosol)
   Genes: U5W_RS08365 and U5W_RS08370

24. 15-methyl-3-oxo-hexa-decanoyl-ACPNADP+ oxidoreductase, EC 1.1.1.100
   15-methyl-3-oxo-hexa-decanoyl-ACP + H+ + NADPH <=> 15-methyl-3-hydroxy-hexa-decanoyl-ACP + NADP+  (cytosol)
   Genes: U5W_RS09585

25. 15-methyl-3-hydroxy-hexa-decanoyl-ACP hydro-lyase, EC 4.2.1.59
   15-methyl-3-hydroxy-hexa-decanoyl-ACP => 15-methyl-trans-hexa-dec-2-enoyl-ACP + H2O  (cytosol)

26. 15-methyl-trans-hexa-dec-2-enoyl-ACPNAD+ oxidoreductase (A-specific), EC 1.3.1.9
   15-methyl-trans-hexa-dec-2-enoyl-ACP + H+ + NADH => 15-methyl-hexa-decanoyl-ACP + NAD+  (cytosol)
   Genes: U5W_RS08495

27. 4-methyl-3-oxo-hexanoyl-ACPmalonyl-[acyl-carrier-protein] C-acyltransferase (decarboxylating), EC 2.3.1.41
   2-methylbutanoyl-ACP,2-methylbutyryl-ACP + H+ + Malonyl-[acyl-carrier protein] => 4-methyl-3-oxo-hexanoyl-ACP + acyl carrier protein + CO2  (cytosol)
   Genes: U5W_RS08370 and U5W_RS08365

28. 4-methyl-3-oxo-hexanoyl-ACPNADP+ oxidoreductase, EC 1.1.1.100
   4-methyl-3-oxo-hexanoyl-ACP + H+ + NADPH <=> 4-methyl-3-hydroxy-hexanoyl-ACP + NADP+  (cytosol)
   Genes: U5W_RS09585

29. 4-methyl-3-hydroxy-hexanoyl-ACP hydro-lyase, EC 4.2.1.59
   4-methyl-3-hydroxy-hexanoyl-ACP => 4-methyl-trans-hex-2-enoyl-ACP + H2O  (cytosol)

30. 4-methyl-trans-hex-2-enoyl-ACPNAD+ oxidoreductase (A-specific), EC 1.3.1.9
   4-methyl-trans-hex-2-enoyl-ACP + H+ + NADH => 4-methyl-hexanoyl-ACP + NAD+  (cytosol)
   Genes: U5W_RS08495

31. 4-methyl-hexanoyl-ACPmalonyl-[acyl-carrier-protein] C-acyltransferase (decarboxylating), EC 2.3.1.41
   4-methyl-hexanoyl-ACP + H+ + Malonyl-[acyl-carrier protein] => 6-methyl-3-oxo-octanoyl-ACP + acyl carrier protein + CO2  (cytosol)
   Genes: U5W_RS08370 and U5W_RS08365

32. 6-methyl-3-oxo-octanoyl-ACPNADP+ oxidoreductase, EC 1.1.1.100
   6-methyl-3-oxo-octanoyl-ACP + H+ + NADPH <=> 6-methyl-3-hydroxy-octanoyl-ACP + NADP+  (cytosol)
   Genes: U5W_RS09585

33. 6-methyl-3-hydroxy-octanoyl-ACP hydro-lyase, EC 4.2.1.59
   6-methyl-3-hydroxy-octanoyl-ACP => 6-methyl-trans-oct-2-enoyl-ACP + H2O  (cytosol)

34. 6-methyl-trans-oct-2-enoyl-ACPNAD+ oxidoreductase (A-specific), EC 1.3.1.9
   6-methyl-trans-oct-2-enoyl-ACP + H+ + NADH => 6-methyl-octanoyl-ACP + NAD+  (cytosol)
   Genes: U5W_RS08495

35. 6-methyl-octanoyl-ACPmalonyl-[acyl-carrier-protein] C-acyltransferase (decarboxylating), EC 2.3.1.41
   6-methyl-octanoyl-ACP + H+ + Malonyl-[acyl-carrier protein] => 8-methyl-3-oxo-decanoyl-ACP + acyl carrier protein + CO2  (cytosol)
   Genes: U5W_RS08370 and U5W_RS08365

36. 8-methyl-3-oxo-decanoyl-ACPNADP+ oxidoreductase, EC 1.1.1.100
   8-methyl-3-oxo-decanoyl-ACP + H+ + NADPH <=> 8-methyl-3-hydroxy-decanoyl-ACP + NADP+  (cytosol)
   Genes: U5W_RS09585

37. 8-methyl-3-hydroxy-decanoyl-ACP hydro-lyase, EC 4.2.1.59
   8-methyl-3-hydroxy-decanoyl-ACP => 8-methyl-trans-dec-2-enoyl-ACP + H2O  (cytosol)

38. 8-methyl-trans-dec-2-enoyl-ACPNAD+ oxidoreductase (A-specific), EC 1.3.1.9
   8-methyl-trans-dec-2-enoyl-ACP + H+ + NADH => 8-methyl-decanoyl-ACP + NAD+  (cytosol)
   Genes: U5W_RS08495

39. 8-methyl-decanoyl-ACPmalonyl-[acyl-carrier-protein] C-acyltransferase (decarboxylating), EC 2.3.1.41
   8-methyl-decanoyl-ACP + H+ + Malonyl-[acyl-carrier protein] => 10-methyl-3-oxo-dodecanoyl-ACP + acyl carrier protein + CO2  (cytosol)
   Genes: U5W_RS08365 and U5W_RS08370

40. 10-methyl-3-oxo-dodecanoyl-ACPNADP+ oxidoreductase, EC 1.1.1.100
   10-methyl-3-oxo-dodecanoyl-ACP + H+ + NADPH <=> 10-methyl-3-hydroxy-dodecanoyl-ACP + NADP+  (cytosol)
   Genes: U5W_RS09585

41. 10-methyl-3-hydroxy-dodecanoyl-ACP hydro-lyase, EC 4.2.1.59
   10-methyl-3-hydroxy-dodecanoyl-ACP => 10-methyl-trans-dodec-2-enoyl-ACP + H2O  (cytosol)

42. 10-methyl-trans-dodec-2-enoyl-ACPNAD+ oxidoreductase (A-specific), EC 1.3.1.9
   10-methyl-trans-dodec-2-enoyl-ACP + H+ + NADH => 10-methyl-dodecanoyl-ACP + NAD+  (cytosol)
   Genes: U5W_RS08495

43. 10-methyl-dodecanoyl-ACPmalonyl-[acyl-carrier-protein] C-acyltransferase (decarboxylating), EC 2.3.1.41
   10-methyl-dodecanoyl-ACP + H+ + Malonyl-[acyl-carrier protein] => 12-methyl-3-oxo-tetra-decanoyl-ACP + acyl carrier protein + CO2  (cytosol)
   Genes: U5W_RS08365 and U5W_RS08370

44. 12-methyl-3-oxo-tetra-decanoyl-ACPNADP+ oxidoreductase, EC 1.1.1.100
   12-methyl-3-oxo-tetra-decanoyl-ACP + H+ + NADPH <=> 12-methyl-3-hydroxy-tetra-decanoyl-ACP + NADP+  (cytosol)
   Genes: U5W_RS09585

45. 12-methyl-3-hydroxy-tetra-decanoyl-ACP hydro-lyase, EC 4.2.1.59
   12-methyl-3-hydroxy-tetra-decanoyl-ACP => 12-methyl-trans-tetra-dec-2-enoyl-ACP + H2O  (cytosol)

46. 12-methyl-trans-tetra-dec-2-enoyl-ACPNAD+ oxidoreductase (A-specific), EC 1.3.1.9
   12-methyl-trans-tetra-dec-2-enoyl-ACP + H+ + NADH => 12-methyl-tetra-decanoyl-ACP + NAD+  (cytosol)
   Genes: U5W_RS08495

47. 12-methyl-tetra-decanoyl-ACPmalonyl-[acyl-carrier-protein] C-acyltransferase (decarboxylating), EC 2.3.1.41
   12-methyl-tetra-decanoyl-ACP + H+ + Malonyl-[acyl-carrier protein] => 14-methyl-3-oxo-hexa-decanoyl-ACP + acyl carrier protein + CO2  (cytosol)
   Genes: U5W_RS08370 and U5W_RS08365

48. 14-methyl-3-oxo-hexa-decanoyl-ACPNADP+ oxidoreductase, EC 1.1.1.100
   14-methyl-3-oxo-hexa-decanoyl-ACP + H+ + NADPH <=> 14-methyl-3-hydroxy-hexa-decanoyl-ACP + NADP+  (cytosol)
   Genes: U5W_RS09585

49. 14-methyl-3-hydroxy-hexa-decanoyl-ACP hydro-lyase, EC 4.2.1.59
   14-methyl-3-hydroxy-hexa-decanoyl-ACP => 14-methyl-trans-hexa-dec-2-enoyl-ACP + H2O  (cytosol)

50. 14-methyl-trans-hexa-dec-2-enoyl-ACPNAD+ oxidoreductase (A-specific), EC 1.3.1.9
   14-methyl-trans-hexa-dec-2-enoyl-ACP + H+ + NADH => 14-methyl-hexa-decanoyl-ACP + NAD+  (cytosol)
   Genes: U5W_RS08495

51. acyl-CoA dehydrogenase (octanoyl-CoA), reversed, EC 1.3.8.7, 1.3.8.8
   H+ + NADH + trans-Oct-2-enoyl-CoA => NAD+ + Octanoyl-CoA (n-C8:0CoA)  (cytosol)
   Genes: U5W_RS04680 or U5W_RS15175

52. acyl-CoA dehydrogenase (decanoyl-CoA), reversed, EC 1.3.8.7, 1.3.8.8
   trans-Dec-2-enoyl-CoA + H+ + NADH => Decanoyl-CoA (n-C10:0CoA) + NAD+  (cytosol)
   Genes: U5W_RS15175 or U5W_RS04680

53. acyl-CoA dehydrogenase (dodecanoyl-CoA), reversed, EC 1.3.8.7, 1.3.8.8
   trans-Dodec-2-enoyl-CoA + H+ + NADH => Dodecanoyl-CoA (n-C12:0CoA) + NAD+  (cytosol)
   Genes: U5W_RS15175 or U5W_RS04680

54. acyl-CoA dehydrogenase (tetradecanoyl-CoA), reversed, EC 1.3.8.7, 1.3.8.8
   H+ + NADH + trans-Tetradec-2-enoyl-CoA => NAD+ + Tetradecanoyl-CoA (n-C14:0CoA)  (cytosol)
   Genes: U5W_RS04680 or U5W_RS15175

55. acyl-CoA dehydrogenase (hexadecanoyl-CoA), irreversible, EC 1.3.8.7, 1.3.8.8
   H+ + trans-Hexadec-2-enoyl-CoA + NADH => NAD+ + Palmitoyl-CoA (n-C16:0CoA)  (cytosol)
   Genes: U5W_RS04680 or U5W_RS15175

56. 10-methyl-trans-undec-2-enoyl-ACPNAD+ oxidoreductase (A-specific), EC 1.3.1.9
   10-methyl-trans-undec-2-enoyl-ACP + H+ + NADH => 10-methyl-undecanoyl-ACP + NAD+  (cytosol)
   Genes: U5W_RS08495

57. 10-methyl-undecanoyl-ACPmalonyl-[acyl-carrier-protein] C-acyltransferase (decarboxylating), EC 2.3.1.41
   10-methyl-undecanoyl-ACP + H+ + Malonyl-[acyl-carrier protein] => 12-methyl-3-oxo-tridecanoyl-ACP + acyl carrier protein + CO2  (cytosol)
   Genes: U5W_RS08365 and U5W_RS08370

58. 12-methyl-3-oxo-tridecanoyl-ACPNADP+ oxidoreductase, EC 1.1.1.100
   12-methyl-3-oxo-tridecanoyl-ACP + H+ + NADPH <=> 12-methyl-3-hydroxy-tridecanoyl-ACP + NADP+  (cytosol)
   Genes: U5W_RS09585

59. 12-methyl-trans-tridec-2-enoyl-ACPNAD+ oxidoreductase (A-specific), EC 1.3.1.9
   12-methyl-trans-tridec-2-enoyl-ACP + H+ + NADH => 12-methyl-tridecanoyl-ACP + NAD+  (cytosol)
   Genes: U5W_RS08495

60. 12-methyl-tridecanoyl-ACPmalonyl-[acyl-carrier-protein] C-acyltransferase (decarboxylating), EC 2.3.1.41
   12-methyl-tridecanoyl-ACP + H+ + Malonyl-[acyl-carrier protein] => 14-methyl-3-oxo-pentadecanoyl-ACP + acyl carrier protein + CO2  (cytosol)
   Genes: U5W_RS08365 and U5W_RS08370

61. 14-methyl-3-oxo-pentadecanoyl-ACPNADP+ oxidoreductase, EC 1.1.1.100
   14-methyl-3-oxo-pentadecanoyl-ACP + H+ + NADPH <=> 14-methyl-3-hydroxy-pentadecanoyl-ACP + NADP+  (cytosol)
   Genes: U5W_RS09585

62. 14-methyl-trans-pentadec-2-enoyl-ACPNAD+ oxidoreductase (A-specific), EC 1.3.1.9
   14-methyl-trans-pentadec-2-enoyl-ACP + H+ + NADH => 14-methyl-pentadecanoyl-ACP + NAD+  (cytosol)
   Genes: U5W_RS08495

63. 4-methyl-trans-pent-2-enoyl-ACPNAD+ oxidoreductase (A-specific), EC 1.3.1.9
   4-methyl-trans-pent-2-enoyl-ACP + H+ + NADH => 4-methyl-pentanoyl-ACP + NAD+  (cytosol)
   Genes: U5W_RS08495

64. 4-methyl-pentanoyl-ACPmalonyl-[acyl-carrier-protein] C-acyltransferase (decarboxylating), EC 2.3.1.41
   4-methyl-pentanoyl-ACP + H+ + Malonyl-[acyl-carrier protein] => 6-methyl-3-oxo-heptanoyl-ACP + acyl carrier protein + CO2  (cytosol)
   Genes: U5W_RS08370 and U5W_RS08365

65. 6-methyl-3-oxo-heptanoyl-ACPNADP+ oxidoreductase, EC 1.1.1.100
   6-methyl-3-oxo-heptanoyl-ACP + H+ + NADPH <=> 6-methyl-3-hydroxy-heptanoyl-ACP + NADP+  (cytosol)
   Genes: U5W_RS09585

66. 6-methyl-trans-hept-2-enoyl-ACPNAD+ oxidoreductase (A-specific), EC 1.3.1.9
   6-methyl-trans-hept-2-enoyl-ACP + H+ + NADH => 6-methyl-heptanoyl-ACP + NAD+  (cytosol)
   Genes: U5W_RS08495

67. 6-methyl-heptanoyl-ACPmalonyl-[acyl-carrier-protein] C-acyltransferase (decarboxylating), EC 2.3.1.41
   6-methyl-heptanoyl-ACP + H+ + Malonyl-[acyl-carrier protein] => 8-methyl-3-oxo-nonanoyl-ACP + acyl carrier protein + CO2  (cytosol)
   Genes: U5W_RS08370 and U5W_RS08365

68. 8-methyl-3-oxo-nonanoyl-ACPNADP+ oxidoreductase, EC 1.1.1.100
   8-methyl-3-oxo-nonanoyl-ACP + H+ + NADPH <=> 8-methyl-3-hydroxy-nonanoyl-ACP + NADP+  (cytosol)
   Genes: U5W_RS09585

69. 8-methyl-trans-non-2-enoyl-ACPNAD+ oxidoreductase (A-specific), EC 1.3.1.9
   8-methyl-trans-non-2-enoyl-ACP + H+ + NADH => 8-methyl-nonanoyl-ACP + NAD+  (cytosol)
   Genes: U5W_RS08495

70. 8-methyl-nonanoyl-ACPmalonyl-[acyl-carrier-protein] C-acyltransferase (decarboxylating), EC 2.3.1.41
   8-methyl-nonanoyl-ACP + H+ + Malonyl-[acyl-carrier protein] => 10-methyl-3-oxo-undecanoyl-ACP + acyl carrier protein + CO2  (cytosol)
   Genes: U5W_RS08370 and U5W_RS08365

71. 10-methyl-3-oxo-undecanoyl-ACPNADP+ oxidoreductase, EC 1.1.1.100
   10-methyl-3-oxo-undecanoyl-ACP + H+ + NADPH <=> 10-methyl-3-hydroxy-undecanoyl-ACP + NADP+  (cytosol)
   Genes: U5W_RS09585

72. 2-Methylprop-2-enoyl-CoA (2-Methylbut-2-enoyl-CoA), EC 4.2.1.17
   2-methylcrotonoyl-CoA(4-) + H2O <=> (2S,3S)-3-hydroxy-2-methylbutanoyl-CoA(4-)  (cytosol)
   Genes: U5W_RS04960

73. 3-hydroxyacyl-CoA dehydrogenase (2-Methylacetoacetyl-CoA), EC 1.1.1.35
   (2S,3S)-3-hydroxy-2-methylbutanoyl-CoA(4-) + NAD+ <=> 2-methylacetoacetyl-CoA(4-) + H+ + NADH  (cytosol)
   Genes: U5W_RS04960 and (U5W_RS04960 or U5W_RS15480)

74. Fatty-Acid- Coenzyme A Ligase (Tetradecanoate), EC 6.2.1.3
   ATP + CoA + tetradecanoate (n-C14:0) => AMP + Diphosphate + Tetradecanoyl-CoA (n-C14:0CoA)  (cytosol)
   Genes: U5W_RS06575 or U5W_RS04970 or U5W_RS04700

75. C160 Fatty Acid Activation, EC 6.2.1.3
   ATP + CoA + Hexadecanoate (n-C16:0) => AMP + Palmitoyl-CoA (n-C16:0CoA) + Diphosphate  (cytosol)
   Genes: U5W_RS04700 or U5W_RS04970 or U5W_RS06575

76. Fatty-Acid- Coenzyme A Ligase (Hexadecenoate)
   ATP + CoA + Hexadecenoate (n-C16:1) <=> AMP + Hexadecenoyl-CoA (n-C16:1CoA) + Diphosphate  (cytosol)
   Genes: U5W_RS04970 or U5W_RS06575 or U5W_RS04700

77. C180 Fatty Acid Activation, EC 6.2.1.3
   ATP + CoA + octadecanoate (n-C18:0) => AMP + Diphosphate + Stearoyl-CoA (n-C18:0CoA)  (cytosol)
   Genes: U5W_RS04700 or U5W_RS04970 or U5W_RS06575

78. C181 Fatty Acid Activation, EC 6.2.1.3
   ATP + CoA + octadecenoate (n-C18:1) => AMP + Octadecenoyl-CoA (n-C18:1CoA) + Diphosphate  (cytosol)
   Genes: U5W_RS06575 or U5W_RS04970 or U5W_RS04700

79. fatty-acid--CoA ligase (ANTEISO15), EC 6.2.1.3
   ATP + CoA + Fatty acid (Anteiso-C15:0) <=> fa4coa,Anteiso-C15:0 CoA Anteisopentadecanoyl-CoA + AMP + Diphosphate  (cytosol)
   Genes: U5W_RS04700 or U5W_RS06575 or U5W_RS04970

80. fatty-acid--CoA ligase (ANTEISO17), EC 6.2.1.3
   ATP + CoA + Fatty acid (Anteiso-C17:0) <=> fa12coa,Anteiso-C17:0 CoA Anteisoheptadecanoyl-CoA + AMP + Diphosphate  (cytosol)
   Genes: U5W_RS06575 or U5W_RS04970 or U5W_RS04700

81. fatty-acid--CoA ligase (ISO14), EC 6.2.1.3
   ATP + CoA + Fatty acid (Iso-C14:0) <=> AMP + fa1coa,Iso-C14:0 CoA Isotetradecanoyl-CoA + Diphosphate  (cytosol)
   Genes: U5W_RS04700 or U5W_RS04970 or U5W_RS06575

82. fatty-acid--CoA ligase (ISO15), EC 6.2.1.3
   ATP + CoA + Fatty acid (Iso-C15:0) <=> AMP + fa3coa,Iso-C15:0 CoA Isopentadecanoyl-CoA + Diphosphate  (cytosol)
   Genes: U5W_RS04700 or U5W_RS06575 or U5W_RS04970

83. fatty-acid--CoA ligase (ISO16), EC 6.2.1.3
   ATP + CoA + Fatty acid (iso-C16:0) <=> AMP + fa6coa,Iso-C16:0 CoA Isohexadecanoyl-CoA + Diphosphate  (cytosol)
   Genes: U5W_RS06575 or U5W_RS04970 or U5W_RS04700

84. fatty-acid--CoA ligase (ISO17), EC 6.2.1.3
   ATP + CoA + Fatty acid (Iso-C17:0) <=> AMP + fa11coa, Iso-C17:0 CoA Isoheptadecanoyl-CoA + Diphosphate  (cytosol)
   Genes: U5W_RS06575 or U5W_RS04970 or U5W_RS04700

85. 3-hydroxyacyl-CoA dehydrogenase (acetoacetyl-CoA), EC 1.1.1.35
   Acetoacetyl-CoA + H+ + NADH <=> (S)-3-hydroxybutanoyl-CoA(4-) + NAD+  (cytosol)
   Genes: (U5W_RS04960 or U5W_RS15480) and U5W_RS04960

86. 3-hydroxyacyl-CoA dehydrogenase (3-oxohexanoyl-CoA), EC 1.1.1.35
   3-Oxohexanoyl-CoA + H+ + NADH <=> (S)-3-Hydroxyhexanoyl-CoA + NAD+  (cytosol)
   Genes: U5W_RS04960 and (U5W_RS04960 or U5W_RS15480)

87. 3-hydroxyacyl-CoA dehydrogenase (3-oxooctanoyl-CoA), EC 1.1.1.35
   3-Oxooctanoyl-CoA + H+ + NADH <=> (S)-3-Hydroxyoctanoyl-CoA + NAD+  (cytosol)
   Genes: U5W_RS04960 and (U5W_RS15480 or U5W_RS04960)

88. 3-hydroxyacyl-CoA dehydrogenase (3-oxodecanoyl-CoA), EC 1.1.1.35
   3-Oxodecanoyl-CoA + H+ + NADH <=> (S)-3-Hydroxydecanoyl-CoA + NAD+  (cytosol)
   Genes: U5W_RS04960 and (U5W_RS04960 or U5W_RS15480)

89. 3-hydroxyacyl-CoA dehydrogenase (3-oxododecanoyl-CoA), EC 1.1.1.35
   3-Oxododecanoyl-CoA + H+ + NADH <=> (S)-3-Hydroxydodecanoyl-CoA + NAD+  (cytosol)
   Genes: U5W_RS04960 and (U5W_RS15480 or U5W_RS04960)

90. 3-hydroxyacyl-CoA dehydrogenase (3-oxotetradecanoyl-CoA), EC 1.1.1.35
   3-Oxotetradecanoyl-CoA + H+ + NADH <=> (S)-3-Hydroxytetradecanoyl-CoA + NAD+  (cytosol)
   Genes: U5W_RS04960 and (U5W_RS04960 or U5W_RS15480)

91. 3-hydroxyacyl-CoA dehydrogenase (3-oxohexadecanoyl-CoA), EC 1.1.1.35
   3-oxopalmitoyl-CoA(4-) + H+ + NADH <=> (S)-3-Hydroxyhexadecanoyl-CoA + NAD+  (cytosol)
   Genes: (U5W_RS15480 or U5W_RS04960) and U5W_RS04960

92. 3-hydroxyadipyl-CoA dehydrogenase (NADH), EC 1.1.1.35
   (3S)-3-Hydroxyadipyl-CoA + NAD+ => H+ + NADH + 3-Oxoadipyl-CoA  (cytosol)
   Genes: (U5W_RS15480 or U5W_RS04960) and U5W_RS04960

93. beta-ketoacyl-ACP synthase, EC 2.3.1.41
   Acetyl-ACP + H+ + Malonyl-[acyl-carrier protein] => acyl carrier protein + Acetoacetyl-ACP + CO2  (cytosol)
   Genes: U5W_RS08365 and U5W_RS08370

94. 3-oxoacyl-[acyl-carrier-protein] reductase (n-C4:0), EC 1.1.1.100
   Acetoacetyl-ACP + H+ + NADPH <=> (3R)-3-Hydroxyacyl-[acyl-carrier protein] + NADP+  (cytosol)
   Genes: U5W_RS09585

95. 3-hydroxyacyl-[acyl-carrier-protein] dehydratase (n-C4:0), EC 4.2.1.59
   (3R)-3-Hydroxyacyl-[acyl-carrier protein] => But-2-enoyl-[acyl-carrier protein] + H2O  (cytosol)

96. enoyl-[acyl-carrier-protein] reductase (NADH) (n-C4:0), EC 1.3.1.9
   But-2-enoyl-[acyl-carrier protein] + H+ + NADH => Butyryl-ACP (n-C4:0ACP) + NAD+  (cytosol)
   Genes: U5W_RS08495

97. 3-oxoacyl-[acyl-carrier-protein] synthase (n-C6:0), EC 2.3.1.41
   Butyryl-ACP (n-C4:0ACP) + H+ + Malonyl-[acyl-carrier protein] => 3-Oxohexanoyl-[acyl-carrier protein] + acyl carrier protein + CO2  (cytosol)
   Genes: U5W_RS08365 and U5W_RS08370

98. 3-oxoacyl-[acyl-carrier-protein] reductase (n-C6:0), EC 1.1.1.100
   3-Oxohexanoyl-[acyl-carrier protein] + H+ + NADPH <=> (R)-3-Hydroxyhexanoyl-[acyl-carrier protein] + NADP+  (cytosol)
   Genes: U5W_RS09585

99. 3-hydroxyacyl-[acyl-carrier-protein] dehydratase (n-C6:0), EC 4.2.1.59
   (R)-3-Hydroxyhexanoyl-[acyl-carrier protein] => H2O + trans-Hex-2-enoyl-[acyl-carrier protein]  (cytosol)

100. enoyl-[acyl-carrier-protein] reductase (NADH) (n-C6:0), EC 1.3.1.9
   H+ + NADH + trans-Hex-2-enoyl-[acyl-carrier protein] => Hexanoyl-ACP (n-C6:0ACP) + NAD+  (cytosol)
   Genes: U5W_RS08495

101. 3-oxoacyl-[acyl-carrier-protein] synthase (n-C8:0), EC 2.3.1.41
   H+ + Hexanoyl-ACP (n-C6:0ACP) + Malonyl-[acyl-carrier protein] => 3-Oxooctanoyl-[acyl-carrier protein] + acyl carrier protein + CO2  (cytosol)
   Genes: U5W_RS08365 and U5W_RS08370

102. 3-oxoacyl-[acyl-carrier-protein] reductase (n-C8:0), EC 1.1.1.100
   3-Oxooctanoyl-[acyl-carrier protein] + H+ + NADPH <=> (R)-3-Hydroxyoctanoyl-[acyl-carrier protein] + NADP+  (cytosol)
   Genes: U5W_RS09585

103. 3-hydroxyacyl-[acyl-carrier-protein] dehydratase (n-C8:0), EC 4.2.1.59
   (R)-3-Hydroxyoctanoyl-[acyl-carrier protein] => H2O + trans-Oct-2-enoyl-[acyl-carrier protein]  (cytosol)

104. enoyl-[acyl-carrier-protein] reductase (NADH) (n-C8:0), EC 1.3.1.9
   H+ + NADH + trans-Oct-2-enoyl-[acyl-carrier protein] => NAD+ + Octanoyl-ACP (n-C8:0ACP)  (cytosol)
   Genes: U5W_RS08495

105. 3-oxoacyl-[acyl-carrier-protein] synthase (n-C10:0), EC 2.3.1.41
   H+ + Malonyl-[acyl-carrier protein] + Octanoyl-ACP (n-C8:0ACP) => 3-Oxodecanoyl-[acyl-carrier protein] + acyl carrier protein + CO2  (cytosol)
   Genes: U5W_RS08370 and U5W_RS08365

106. 3-oxoacyl-[acyl-carrier-protein] reductase (n-C10:0), EC 1.1.1.100
   3-Oxodecanoyl-[acyl-carrier protein] + H+ + NADPH <=> (R)-3-Hydroxydecanoyl-[acyl-carrier protein] + NADP+  (cytosol)
   Genes: U5W_RS09585

107. 3-hydroxyacyl-[acyl-carrier-protein] dehydratase (n-C10:0), EC 4.2.1.59
   (R)-3-Hydroxydecanoyl-[acyl-carrier protein] => H2O + trans-Dec-2-enoyl-[acyl-carrier protein]  (cytosol)

108. enoyl-[acyl-carrier-protein] reductase (NADH) (n-C10:0), EC 1.3.1.9
   H+ + NADH + trans-Dec-2-enoyl-[acyl-carrier protein] => Decanoyl-ACP (n-C10:0ACP) + NAD+  (cytosol)
   Genes: U5W_RS08495

109. 3-oxoacyl-[acyl-carrier-protein] synthase (n-C12:0), EC 2.3.1.41
   Decanoyl-ACP (n-C10:0ACP) + H+ + Malonyl-[acyl-carrier protein] => 3-Oxododecanoyl-[acyl-carrier protein] + acyl carrier protein + CO2  (cytosol)
   Genes: U5W_RS08370 and U5W_RS08365

110. 3-oxoacyl-[acyl-carrier-protein] reductase (n-C12:0), EC 1.1.1.100
   3-Oxododecanoyl-[acyl-carrier protein] + H+ + NADPH <=> (R)-3-Hydroxydodecanoyl-[acyl-carrier protein] + NADP+  (cytosol)
   Genes: U5W_RS09585

111. 3-hydroxyacyl-[acyl-carrier-protein] dehydratase (n-C12:0), EC 4.2.1.59
   (R)-3-Hydroxydodecanoyl-[acyl-carrier protein] => H2O + trans-Dodec-2-enoyl-[acyl-carrier protein]  (cytosol)

112. enoyl-[acyl-carrier-protein] reductase (NADH) (n-C12:0), EC 1.3.1.9
   H+ + NADH + trans-Dodec-2-enoyl-[acyl-carrier protein] => Dodecanoyl-ACP (n-C12:0ACP) + NAD+  (cytosol)
   Genes: U5W_RS08495

113. 3-oxoacyl-[acyl-carrier-protein] synthase (n-C14:0), EC 2.3.1.41
   Dodecanoyl-ACP (n-C12:0ACP) + H+ + Malonyl-[acyl-carrier protein] => 3-Oxotetradecanoyl-[acyl-carrier protein] + acyl carrier protein + CO2  (cytosol)
   Genes: U5W_RS08370 and U5W_RS08365

114. 3-oxoacyl-[acyl-carrier-protein] reductase (n-C14:0), EC 1.1.1.100
   3-Oxotetradecanoyl-[acyl-carrier protein] + H+ + NADPH <=> (R)-3-Hydroxytetradecanoyl-[acyl-carrier protein] + NADP+  (cytosol)
   Genes: U5W_RS09585

115. 3-hydroxyacyl-[acyl-carrier-protein] dehydratase (n-C14:0), EC 4.2.1.59
   (R)-3-Hydroxytetradecanoyl-[acyl-carrier protein] => H2O + trans-Tetradec-2-enoyl-[acyl-carrier protein]  (cytosol)

116. enoyl-[acyl-carrier-protein] reductase (NADH) (n-C14:0), EC 1.3.1.9
   H+ + NADH + trans-Tetradec-2-enoyl-[acyl-carrier protein] => Myristoyl-ACP (n-C14:0ACP) + NAD+  (cytosol)
   Genes: U5W_RS08495

117. 3-oxoacyl-[acyl-carrier-protein] synthase (n-C16:0), EC 2.3.1.41
   H+ + Malonyl-[acyl-carrier protein] + Myristoyl-ACP (n-C14:0ACP) => 3-Oxohexadecanoyl-[acyl-carrier protein] + acyl carrier protein + CO2  (cytosol)
   Genes: U5W_RS08370 and U5W_RS08365

118. 3-oxoacyl-[acyl-carrier-protein] reductase (n-C16:0), EC 1.1.1.100
   3-Oxohexadecanoyl-[acyl-carrier protein] + H+ + NADPH <=> R-3-hydroxypalmitoyl-[acyl-carrier protein] + NADP+  (cytosol)
   Genes: U5W_RS09585

119. 3-hydroxyacyl-[acyl-carrier-protein] dehydratase (n-C16:0), EC 4.2.1.59
   R-3-hydroxypalmitoyl-[acyl-carrier protein] => H2O + trans-Hexadec-2-enoyl-[acyl-carrier protein]  (cytosol)

120. enoyl-[acyl-carrier-protein] reductase (NADH) (n-C16:0), EC 1.3.1.9
   H+ + NADH + trans-Hexadec-2-enoyl-[acyl-carrier protein] => NAD+ + Palmitoyl-ACP (n-C16:0ACP)  (cytosol)
   Genes: U5W_RS08495

121. 3-oxoacyl-[acyl-carrier-protein] synthase (n-C18:0), EC 2.3.1.41
   H+ + Malonyl-[acyl-carrier protein] + Palmitoyl-ACP (n-C16:0ACP) => 3-Oxooctadecanoyl-[acyl-carrier protein] + acyl carrier protein + CO2  (cytosol)
   Genes: U5W_RS08370 and U5W_RS08365

122. 3-oxoacyl-[acyl-carrier-protein] reductase (n-C18:0), EC 1.1.1.100
   3-Oxooctadecanoyl-[acyl-carrier protein] + H+ + NADPH <=> (R)-3-Hydroxyoctadecanoyl-[acyl-carrier protein] + NADP+  (cytosol)
   Genes: U5W_RS09585

123. 3-hydroxyacyl-[acyl-carrier-protein] dehydratase (n-C18:0), EC 4.2.1.59
   (R)-3-Hydroxyoctadecanoyl-[acyl-carrier protein] => H2O + trans-octadec-2-enoyl-[acyl-carrier protein]  (cytosol)

124. enoyl-[acyl-carrier-protein] reductase (NADH) (n-C18:0), EC 1.3.1.9
   H+ + NADH + trans-octadec-2-enoyl-[acyl-carrier protein] => NAD+ + Octadecanoyl-ACP (n-C18:0ACP)  (cytosol)
   Genes: U5W_RS08495

Genes: U5W_RS09585, U5W_RS08370, U5W_RS08365, U5W_RS04680, U5W_RS15175, U5W_RS08495, U5W_RS04960, U5W_RS06575, U5W_RS04970, U5W_RS04700, U5W_RS15480

Subsystem: Fatty acid synthesis